AGORA2 Acinetobacter baumannii AB 909 02 7: Beta-alanine metabolism
Organism: Acinetobacter baumannii AB 909 02 7
5 reactions and 10 genes.

1. Aminobutyraldehyde Dehydrogenase (ABUTD), EC 1.2.1.-, 1.2.1.19, 1.2.1.3
   4-Aminobutanal + H2O + NAD+ → 4-Aminobutanoate + 2 H+ + NADH  (cytosol)
   Genes: (B766_RS0105840 or B766_RS0115545 or B766_RS0114965 or B766_RS0112285 or B766_RS0114215 or B766_RS0115350 or B766_RS0111440) or B766_RS0114925
   Rhea 19108; KEGG R02549; MetaNetX MNXR95191

2. 4-Aminobutyraldehyde:nad[c]+ oxidoreductase (ABUTR), EC 1.2.1.3
   4-Aminobutanal + H2O + NADP+ ⇌ 4-Aminobutanoate + 2 H+ + NADPH  (cytosol)
   Genes: B766_RS0114965 or B766_RS0115545 or B766_RS0105840 or B766_RS0111440 or B766_RS0115350 or B766_RS0114215 or B766_RS0112285
   MetaNetX MNXR14923

3. Aspartate 1-Decarboxylase (ASP1DC), EC 4.1.1.11, 4.1.1.15
   L-aspartate + H+ → beta-alanine + CO2  (cytosol)
   Genes: 1221270.3.1754.peg
   Rhea 19500; KEGG R00489; MetaNetX MNXR96077

4. B-alanine-pyruvate aminotransferase (APATr), EC 2.6.1.18
   beta-alanine + Pyruvate ⇌ L-alanine + 3-oxopropanoate  (cytosol)
   Genes: B766_RS0117190
   MetaNetX MNXR738

5. Beta-Aminopropion Aldehyde:NAD+ Oxidoreductase (BAMPPALDOX)
   beta-Aminopropion aldehyde + H2O + NAD+ → beta-alanine + 2 H+ + NADH  (cytosol)
   Genes: B766_RS0114215 or B766_RS0115350 or B766_RS0112285 or B766_RS0111440 or B766_RS0114965 or B766_RS0115545 or B766_RS0105840
   MetaNetX MNXR95891

Genes: B766_RS0105840, B766_RS0115545, B766_RS0114965, B766_RS0112285, B766_RS0114215, B766_RS0115350, B766_RS0111440, B766_RS0114925, B766_RS0117190, 1221270.3.1754.peg